A KEGG organism pathway
Organism: Nocardia yunnanensis (Prokaryotes > Bacteria > Actinomycetota > Nocardia) (part 1 of 3)
Derived from the reference map by orthology, which does not show that the pathway is active here.

## Reaction sequence 1
(1) Pyruvate <=> (S)-2-Acetolactate. (S)-2-Acetolactate + CO2 <=> 2 Pyruvate (R00226, EC 2.2.1.6). Catalysed by acetolactate synthase I/II/III large subunit: D7D52_08660, D7D52_10815, D7D52_21700; acetolactate synthase I/III small subunit: ilvN (D7D52_08655).
(2) (S)-2-Acetolactate <=> 3-Hydroxy-3-methyl-2-oxobutanoic acid (R05071, EC 1.1.1.86). Catalysed by ketol-acid reductoisomerase: ilvC (D7D52_08650).
(3) 3-Hydroxy-3-methyl-2-oxobutanoic acid <=> (R)-2,3-Dihydroxy-3-methylbutanoate. (R)-2,3-Dihydroxy-3-methylbutanoate + NADP+ <=> 3-Hydroxy-3-methyl-2-oxobutanoic acid + NADPH + H+ (R04440, EC 1.1.1.86). Catalysed by ketol-acid reductoisomerase: ilvC.
  Alternative to steps 2-3: (S)-2-Acetolactate => (R)-2,3-Dihydroxy-3-methylbutanoate. (R)-2,3-Dihydroxy-3-methylbutanoate + NADP+ <=> (S)-2-Acetolactate + NADPH + H+ (R04439, EC 1.1.1.86). Catalysed by ketol-acid reductoisomerase: ilvC.
(4) (R)-2,3-Dihydroxy-3-methylbutanoate <=> 3-Methyl-2-oxobutanoic acid. (R)-2,3-Dihydroxy-3-methylbutanoate <=> 3-Methyl-2-oxobutanoic acid + H2O (R04441, EC 4.2.1.9). Catalysed by dihydroxy-acid dehydratase: D7D52_08670, D7D52_33375.
(5) 3-Methyl-2-oxobutanoic acid <=> L-Valine. L-Valine + 2-Oxoglutarate <=> 3-Methyl-2-oxobutanoic acid + L-Glutamate (R01214, EC 2.6.1.42). Catalysed by branched-chain amino acid aminotransferase: D7D52_18500.
(6) New starting compound: 2-Oxobutanoate <=> (S)-2-Aceto-2-hydroxybutanoate. Pyruvate + 2-Oxobutanoate <=> (S)-2-Aceto-2-hydroxybutanoate + CO2 (R08648, EC 2.2.1.6). Catalysed by acetolactate synthase I/II/III large subunit: D7D52_08660, D7D52_10815, D7D52_21700; acetolactate synthase I/III small subunit: ilvN.
(7) (S)-2-Aceto-2-hydroxybutanoate <=> (R)-3-Hydroxy-3-methyl-2-oxopentanoate (R05069, EC 1.1.1.86). Catalysed by ketol-acid reductoisomerase: ilvC.
(8) (R)-3-Hydroxy-3-methyl-2-oxopentanoate <=> (R)-2,3-Dihydroxy-3-methylpentanoate. (R)-2,3-Dihydroxy-3-methylpentanoate + NADP+ <=> (R)-3-Hydroxy-3-methyl-2-oxopentanoate + NADPH + H+ (R05068, EC 1.1.1.86). Catalysed by ketol-acid reductoisomerase: ilvC.
(9) (R)-2,3-Dihydroxy-3-methylpentanoate <=> (S)-3-Methyl-2-oxopentanoic acid. (R)-2,3-Dihydroxy-3-methylpentanoate <=> (S)-3-Methyl-2-oxopentanoic acid + H2O (R05070, EC 4.2.1.9). Catalysed by dihydroxy-acid dehydratase: D7D52_08670, D7D52_33375.
(10) (S)-3-Methyl-2-oxopentanoic acid <=> L-Isoleucine. L-Isoleucine + 2-Oxoglutarate <=> (S)-3-Methyl-2-oxopentanoic acid + L-Glutamate (R02199, EC 2.6.1.42). Catalysed by branched-chain amino acid aminotransferase: D7D52_18500.

## Reaction sequence 2
(1) 5-Phospho-alpha-D-ribose 1-diphosphate <=> 1-(5-Phospho-D-ribosyl)-ATP. 1-(5-Phospho-D-ribosyl)-ATP + Diphosphate <=> ATP + 5-Phospho-alpha-D-ribose 1-diphosphate (R01071, EC 2.4.2.17). Catalysed by ATP phosphoribosyltransferase: D7D52_30970.
(2) 1-(5-Phospho-D-ribosyl)-ATP <=> Phosphoribosyl-AMP. 1-(5-Phospho-D-ribosyl)-ATP + H2O <=> Phosphoribosyl-AMP + Diphosphate (R04035, EC 3.6.1.31). Catalysed by phosphoribosyl-ATP pyrophosphohydrolase: D7D52_30975.
(3) Phosphoribosyl-AMP <=> 5-(5-Phospho-D-ribosylaminoformimino)-1-(5-phosphoribosyl)-imidazole-4-carboxamide. Phosphoribosyl-AMP + H2O <=> 5-(5-Phospho-D-ribosylaminoformimino)-1-(5-phosphoribosyl)-imidazole-4-carboxamide (R04037, EC 3.5.4.19). Catalysed by phosphoribosyl-AMP cyclohydrolase: hisI (D7D52_35075).
(4) 5-(5-Phospho-D-ribosylaminoformimino)-1-(5-phosphoribosyl)-imidazole-4-carboxamide <=> N-(5'-Phospho-D-1'-ribulosylformimino)-5-amino-1-(5''-phospho-D-ribosyl)-4-imidazolecarboxamide (R04640, EC 5.3.1.16). Catalysed by phosphoribosyl isomerase A: priA (D7D52_35060).
(5) N-(5'-Phospho-D-1'-ribulosylformimino)-5-amino-1-(5''-phospho-D-ribosyl)-4-imidazolecarboxamide <=> D-erythro-1-(Imidazol-4-yl)glycerol 3-phosphate. N-(5'-Phospho-D-1'-ribulosylformimino)-5-amino-1-(5''-phospho-D-ribosyl)-4-imidazolecarboxamide + L-Glutamine <=> D-erythro-1-(Imidazol-4-yl)glycerol 3-phosphate + 1-(5'-Phosphoribosyl)-5-amino-4-imidazolecarboxamide + L-Glutamate (R04558, EC 4.3.2.10). Catalysed by imidazole glycerol-phosphate synthase subunit HisF: hisF (D7D52_35070); imidazole glycerol-phosphate synthase subunit HisH: hisH (D7D52_35040).
(6) D-erythro-1-(Imidazol-4-yl)glycerol 3-phosphate <=> 3-(Imidazol-4-yl)-2-oxopropyl phosphate. D-erythro-1-(Imidazol-4-yl)glycerol 3-phosphate <=> 3-(Imidazol-4-yl)-2-oxopropyl phosphate + H2O (R03457, EC 4.2.1.19). Catalysed by imidazoleglycerol-phosphate dehydratase: hisB (D7D52_35035).
(7) 3-(Imidazol-4-yl)-2-oxopropyl phosphate <=> L-Histidinol phosphate. L-Histidinol phosphate + 2-Oxoglutarate <=> 3-(Imidazol-4-yl)-2-oxopropyl phosphate + L-Glutamate (R03243, EC 2.6.1.9). Catalysed by histidinol-phosphate aminotransferase: D7D52_10800, D7D52_21715, hisC (D7D52_24850), D7D52_35030, D7D52_36270.
(8) L-Histidinol phosphate <=> L-Histidinol. L-Histidinol phosphate + H2O <=> L-Histidinol + Orthophosphate (R03013, EC 3.1.3.15). Catalysed by histidinol-phosphatase: hisN (D7D52_30305).
(9) L-Histidinol <=> L-Histidinal. L-Histidinol + NAD+ <=> L-Histidinal + NADH + H+ (R03012, EC 1.1.1.23). Catalysed by histidinol dehydrogenase: hisD (D7D52_35025).
(10) L-Histidinal <=> L-Histidine. L-Histidinal + H2O + NAD+ <=> L-Histidine + NADH + H+ (R01163, EC 1.1.1.23). Catalysed by histidinol dehydrogenase: hisD.

## Reaction sequence 3
(1) L-Glutamate <=> L-Glutamyl-tRNA(Glu). tRNA(Glu) + L-Glutamate + ATP <=> L-Glutamyl-tRNA(Glu) + Diphosphate + AMP (R05578, EC 6.1.1.17). Catalysed by glutamyl-tRNA synthetase: D7D52_16215, D7D52_28705.
(2) L-Glutamyl-tRNA(Glu) <=> (S)-4-Amino-5-oxopentanoate. L-Glutamyl-tRNA(Glu) + NADPH + H+ <=> (S)-4-Amino-5-oxopentanoate + tRNA(Glu) + NADP+ (R04109, EC 1.2.1.70). Catalysed by glutamyl-tRNA reductase: D7D52_06360.
(3) (S)-4-Amino-5-oxopentanoate <=> 5-Aminolevulinate. 5-Aminolevulinate <=> (S)-4-Amino-5-oxopentanoate (R02272, EC 5.4.3.8). Catalysed by glutamate-1-semialdehyde 2,1-aminomutase: hemL (D7D52_06410), D7D52_07585.
(4) 5-Aminolevulinate <=> Porphobilinogen. 2 5-Aminolevulinate <=> Porphobilinogen + 2 H2O (R00036, EC 4.2.1.24). Catalysed by porphobilinogen synthase: hemB (D7D52_06380).
(5) Porphobilinogen <=> Hydroxymethylbilane. 4 Porphobilinogen + H2O <=> Hydroxymethylbilane + 4 Ammonia (R00084, EC 2.5.1.61). Catalysed by hydroxymethylbilane synthase: D7D52_06365.
(6) Hydroxymethylbilane <=> Uroporphyrinogen III. Hydroxymethylbilane <=> Uroporphyrinogen III + H2O (R03165, EC 4.2.1.75). Catalysed by uroporphyrinogen III methyltransferase / synthase: D7D52_06370.
(7) Uroporphyrinogen III <=> Coproporphyrinogen III. Uroporphyrinogen III <=> Coproporphyrinogen III + 4 CO2 (R03197, EC 4.1.1.37). Catalysed by uroporphyrinogen decarboxylase: hemE (D7D52_23005).
(8) Coproporphyrinogen III <=> Protoporphyrinogen IX. Coproporphyrinogen III + 2 S-Adenosyl-L-methionine <=> Protoporphyrinogen IX + 2 CO2 + 2 L-Methionine + 2 5'-Deoxyadenosine (R06895, EC 1.3.98.3). Catalysed by oxygen-independent coproporphyrinogen III oxidase: D7D52_26035.
(9) Protoporphyrinogen IX <=> Protoporphyrin. Protoporphyrinogen IX + 3 Oxygen <=> Protoporphyrin + 3 Hydrogen peroxide (R03222, EC 1.3.3.4). Catalysed by protoporphyrinogen/coproporphyrinogen III oxidase: D7D52_23010.
(10) Protoporphyrin <=> Heme. Protoporphyrin + Fe2+ <=> Heme + 2 H+ (R00310, EC 4.98.1.1). Catalysed by protoporphyrin/coproporphyrin ferrochelatase: D7D52_17970.

## Reaction sequence 4
(1) D-Glyceraldehyde 3-phosphate + Pyruvate <=> 1-Deoxy-D-xylulose 5-phosphate. Pyruvate + D-Glyceraldehyde 3-phosphate <=> 1-Deoxy-D-xylulose 5-phosphate + CO2 (R05636, EC 2.2.1.7). Catalysed by 1-deoxy-D-xylulose-5-phosphate synthase: dxs (D7D52_22985).
(2) 1-Deoxy-D-xylulose 5-phosphate <=> 2-C-Methyl-D-erythritol 4-phosphate. 2-C-Methyl-D-erythritol 4-phosphate + NADP+ <=> 1-Deoxy-D-xylulose 5-phosphate + NADPH + H+ (R05688, EC 1.1.1.267). Catalysed by 1-deoxy-D-xylulose-5-phosphate reductoisomerase: D7D52_31700.
(3) 2-C-Methyl-D-erythritol 4-phosphate <=> 4-(Cytidine 5'-diphospho)-2-C-methyl-D-erythritol. 2-C-Methyl-D-erythritol 4-phosphate + CTP <=> 4-(Cytidine 5'-diphospho)-2-C-methyl-D-erythritol + Diphosphate (R05633, EC 2.7.7.60). Catalysed by 2-C-methyl-D-erythritol 4-phosphate cytidylyltransferase: D7D52_04270.
(4) 4-(Cytidine 5'-diphospho)-2-C-methyl-D-erythritol <=> 2-Phospho-4-(cytidine 5'-diphospho)-2-C-methyl-D-erythritol. 4-(Cytidine 5'-diphospho)-2-C-methyl-D-erythritol + ATP <=> 2-Phospho-4-(cytidine 5'-diphospho)-2-C-methyl-D-erythritol + ADP (R05634, EC 2.7.1.148). Catalysed by 4-diphosphocytidyl-2-C-methyl-D-erythritol kinase: D7D52_02490.
(5) 2-Phospho-4-(cytidine 5'-diphospho)-2-C-methyl-D-erythritol <=> 2-C-Methyl-D-erythritol 2,4-cyclodiphosphate. 2-Phospho-4-(cytidine 5'-diphospho)-2-C-methyl-D-erythritol <=> 2-C-Methyl-D-erythritol 2,4-cyclodiphosphate + CMP (R05637, EC 4.6.1.12). Catalysed by 2-C-methyl-D-erythritol 2,4-cyclodiphosphate synthase: D7D52_04265.
(6) 2-C-Methyl-D-erythritol 2,4-cyclodiphosphate <=> 1-Hydroxy-2-methyl-2-butenyl 4-diphosphate. 2-C-Methyl-D-erythritol 2,4-cyclodiphosphate + 2 Reduced ferredoxin <=> 1-Hydroxy-2-methyl-2-butenyl 4-diphosphate + H2O + 2 Oxidized ferredoxin (R08689, EC 1.17.7.1). Catalysed by (E)-4-hydroxy-3-methylbut-2-enyl-diphosphate synthase: D7D52_31685. Alternatively: 1-Hydroxy-2-methyl-2-butenyl 4-diphosphate + H2O + Oxidized flavodoxin <=> 2-C-Methyl-D-erythritol 2,4-cyclodiphosphate + Reduced flavodoxin (R10859, EC 1.17.7.3). Catalysed by (E)-4-hydroxy-3-methylbut-2-enyl-diphosphate synthase: D7D52_31685.
(7) 1-Hydroxy-2-methyl-2-butenyl 4-diphosphate <=> Isopentenyl diphosphate. 1-Hydroxy-2-methyl-2-butenyl 4-diphosphate + 2 Reduced ferredoxin + 2 H+ <=> Isopentenyl diphosphate + 2 Oxidized ferredoxin + H2O (R05884, EC 1.17.7.4). Catalysed by 4-hydroxy-3-methylbut-2-en-1-yl diphosphate reductase: D7D52_01585.
(8) Isopentenyl diphosphate <=> Dimethylallyl diphosphate (R01123, EC 5.3.3.2). Catalysed by isopentenyl-diphosphate Delta-isomerase: D7D52_22660.

## Reaction sequence 5
(1) L-Glutamyl-tRNA(Glu) <=> (S)-4-Amino-5-oxopentanoate. Reaction R04109 (D7D52_06360), as in step 2 of reaction sequence 3.
(2) (S)-4-Amino-5-oxopentanoate <=> 5-Aminolevulinate. Reaction R02272 (hemL, D7D52_07585), as in step 3 of reaction sequence 3.
(3) 5-Aminolevulinate <=> Porphobilinogen. Reaction R00036 (hemB), as in step 4 of reaction sequence 3.
(4) Porphobilinogen <=> Hydroxymethylbilane. Reaction R00084 (D7D52_06365), as in step 5 of reaction sequence 3.
(5) Hydroxymethylbilane <=> Uroporphyrinogen III. Reaction R03165 (D7D52_06370), as in step 6 of reaction sequence 3.
(6) Uroporphyrinogen III <=> Precorrin 2. 2 S-Adenosyl-L-methionine + Uroporphyrinogen III <=> 2 S-Adenosyl-L-homocysteine + Precorrin 2 (R03194, EC 2.1.1.107). Catalysed by uroporphyrin-III C-methyltransferase / precorrin-2 dehydrogenase / sirohydrochlorin ferrochelatase: cobA (D7D52_29875); uroporphyrinogen III methyltransferase / synthase: D7D52_06370.
(7) Precorrin 2 <=> Sirohydrochlorin. Precorrin 2 + NAD+ <=> Sirohydrochlorin + NADH + H+ (R03947, EC 1.3.1.76). Catalysed by uroporphyrin-III C-methyltransferase / precorrin-2 dehydrogenase / sirohydrochlorin ferrochelatase: cobA.
(8) Sirohydrochlorin <=> Siroheme. Siroheme + 2 H+ <=> Fe2+ + Sirohydrochlorin (R02864, EC 4.99.1.4). Catalysed by uroporphyrin-III C-methyltransferase / precorrin-2 dehydrogenase / sirohydrochlorin ferrochelatase: cobA.

## Reaction sequence 6
(1) Acetyl-CoA + Oxaloacetate <=> Citrate. Citrate + CoA <=> Acetyl-CoA + H2O + Oxaloacetate (R00351, EC 2.3.3.1, 2.3.3.5). Catalysed by citrate synthase: D7D52_05375, D7D52_05390, D7D52_12075, D7D52_12080; 2-methylcitrate synthase: D7D52_13895.
(2) Citrate <=> cis-Aconitate. Citrate <=> cis-Aconitate + H2O (R01325, EC 4.2.1.3). Catalysed by aconitate hydratase A / 2-methylisocitrate dehydratase: D7D52_18060.
(3) cis-Aconitate <=> Isocitrate. Isocitrate <=> cis-Aconitate + H2O (R01900, EC 4.2.1.3). Catalysed by aconitate hydratase A / 2-methylisocitrate dehydratase: D7D52_18060.
(4) Isocitrate <=> Glyoxylate. Isocitrate <=> Succinate + Glyoxylate (R00479, EC 4.1.3.1). Catalysed by isocitrate/methylisocitrate lyase: aceA (D7D52_05990).
(5) Acetyl-CoA + Glyoxylate <=> (S)-Malate. (S)-Malate + CoA <=> Acetyl-CoA + H2O + Glyoxylate (R00472, EC 2.3.3.9). Catalysed by malate synthase: D7D52_08165.
(6) (S)-Malate <=> Oxaloacetate. (S)-Malate + NAD+ <=> Oxaloacetate + NADH + H+ (R00342, EC 1.1.1.37). Catalysed by malate dehydrogenase: D7D52_11560.

## Reaction sequence 7
(1) L-Aspartate <=> 4-Phospho-L-aspartate. ATP + L-Aspartate <=> ADP + 4-Phospho-L-aspartate (R00480, EC 2.7.2.4). Catalysed by aspartate kinase: D7D52_03480, D7D52_26475.
(2) 4-Phospho-L-aspartate <=> L-Aspartate 4-semialdehyde. L-Aspartate 4-semialdehyde + Orthophosphate + NADP+ <=> 4-Phospho-L-aspartate + NADPH + H+ (R02291, EC 1.2.1.11). Catalysed by aspartate-semialdehyde dehydrogenase: D7D52_03485.
(3) L-Aspartate 4-semialdehyde <=> L-Homoserine. L-Homoserine + NAD+ <=> L-Aspartate 4-semialdehyde + NADH + H+ (R01773, EC 1.1.1.3). Catalysed by homoserine dehydrogenase: D7D52_15045, D7D52_26455. Alternatively: L-Homoserine + NADP+ <=> L-Aspartate 4-semialdehyde + NADPH + H+ (R01775, EC 1.1.1.3). Catalysed by homoserine dehydrogenase: D7D52_15045, D7D52_26455.
(4) L-Homoserine <=> O-Phospho-L-homoserine. ATP + L-Homoserine <=> ADP + O-Phospho-L-homoserine (R01771, EC 2.7.1.39). Catalysed by homoserine kinase: D7D52_15035, D7D52_26445.
(5) O-Phospho-L-homoserine <=> L-Threonine. O-Phospho-L-homoserine + H2O <=> L-Threonine + Orthophosphate (R01466, EC 4.2.3.1). Catalysed by threonine synthase: D7D52_15040, D7D52_26450.

## Reaction sequence 8 (genes listed for only part of it)
(1) Geranylgeranyl diphosphate <=> Prephytoene diphosphate. 2 Geranylgeranyl diphosphate <=> Diphosphate + Prephytoene diphosphate (R02065, EC 2.5.1.32). Catalysed by 15-cis-phytoene synthase: D7D52_18900.
(2) Prephytoene diphosphate <=> 15-cis-Phytoene. Prephytoene diphosphate <=> Diphosphate + 15-cis-Phytoene (R04218, EC 2.5.1.32). Catalysed by 15-cis-phytoene synthase: D7D52_18900.
(3) 15-cis-Phytoene <=> 15,9'-dicis-Phytofluene. Reaction R09653. No gene is listed for this step.
(4) 15,9'-dicis-Phytofluene <=> 9,15,9'-tricis-zeta-Carotene. Reaction R09654. No gene is listed for this step.
(5) 9,15,9'-tricis-zeta-Carotene <=> 9,9'-dicis-zeta-Carotene. Reaction R09655. No gene is listed for this step.
(6) 9,9'-dicis-zeta-Carotene <=> 7,9,9'-tricis-Neurosporene. Reaction R09656. No gene is listed for this step.
(7) 7,9,9'-tricis-Neurosporene <=> 7,9,7',9'-tetracis-Lycopene. Reaction R09658. No gene is listed for this step.
(8) 7,9,7',9'-tetracis-Lycopene <=> Lycopene. Reaction R07512. No gene is listed for this step.
(9) From the product of step 2: 15-cis-Phytoene <=> all-trans-Phytofluene. 15-cis-Phytoene + Acceptor <=> all-trans-Phytofluene + Reduced acceptor (R09692, EC 1.3.99.28, 1.3.99.29, 1.3.99.31). Catalysed by phytoene desaturase: crtI (D7D52_18910).
(10) all-trans-Phytofluene <=> all-trans-zeta-Carotene. all-trans-Phytofluene + Acceptor <=> all-trans-zeta-Carotene + Reduced acceptor (R04787, EC 1.3.99.28, 1.3.99.29, 1.3.99.31). Catalysed by phytoene desaturase: crtI.
(11) all-trans-zeta-Carotene <=> all-trans-Neurosporene. all-trans-zeta-Carotene + Reduced acceptor + Oxygen <=> all-trans-Neurosporene + 2 H2O + Acceptor (R04798, EC 1.3.99.26, 1.3.99.28, 1.3.99.31). Catalysed by phytoene desaturase: crtI.
(12) all-trans-Neurosporene <=> Lycopene. all-trans-Neurosporene + Reduced acceptor + Oxygen <=> Lycopene + Acceptor + 2 H2O (R04800, EC 1.3.99.26, 1.3.99.31). Catalysed by phytoene desaturase: crtI.

## Reaction sequence 9
(1) Ammonia <=> L-Glutamine. ATP + L-Glutamate + Ammonia <=> ADP + Orthophosphate + L-Glutamine (R00253, EC 6.3.1.2). Catalysed by glutamine synthetase: D7D52_26190, glnA (D7D52_30855), glnA (D7D52_32880), glnA (D7D52_32990).
(2) L-Glutamine <=> Carbamoyl phosphate. 2 ATP + L-Glutamine + HCO3- + H2O <=> 2 ADP + Orthophosphate + L-Glutamate + Carbamoyl phosphate (R00575, EC 6.3.5.5). Catalysed by carbamoyl-phosphate synthase large subunit: D7D52_11840; carbamoyl-phosphate synthase small subunit: D7D52_11835.
(3) Carbamoyl phosphate <=> L-Citrulline. Carbamoyl phosphate + L-Ornithine <=> Orthophosphate + L-Citrulline (R01398, EC 2.1.3.3). Catalysed by ornithine carbamoyltransferase: argF (D7D52_22575).
(4) L-Citrulline <=> N-(L-Arginino)succinate. ATP + L-Citrulline + L-Aspartate <=> AMP + Diphosphate + N-(L-Arginino)succinate (R01954, EC 6.3.4.5). Catalysed by argininosuccinate synthase: D7D52_22595.
(5) N-(L-Arginino)succinate <=> L-Arginine. N-(L-Arginino)succinate <=> Fumarate + L-Arginine (R01086, EC 4.3.2.1). Catalysed by argininosuccinate lyase: argH (D7D52_22605).
(6) L-Arginine <=> CO2 + Ammonia. L-Arginine + 2 H2O <=> L-Ornithine + CO2 + 2 Ammonia (R13308, EC 3.5.3.27). Catalysed by arginine dihydrolase: D7D52_17665, D7D52_19685.

## Reaction sequence 10
(1) L-Valine <=> 3-Methyl-2-oxobutanoic acid. Reaction R01214 (D7D52_18500), as in step 5 of reaction sequence 1.
(2) 3-Methyl-2-oxobutanoic acid <=> 2-Dehydropantoate. 5,10-Methylenetetrahydrofolate + 3-Methyl-2-oxobutanoic acid + H2O <=> Tetrahydrofolate + 2-Dehydropantoate (R01226, EC 2.1.2.11). Catalysed by 3-methyl-2-oxobutanoate hydroxymethyltransferase: panB (D7D52_32865).
(3) 2-Dehydropantoate <=> (R)-Pantoate. (R)-Pantoate + NADP+ <=> 2-Dehydropantoate + NADPH + H+ (R02472, EC 1.1.1.169). Catalysed by 2-dehydropantoate 2-reductase: D7D52_19505.
(4) New starting compound: L-Aspartate <=> beta-Alanine. L-Aspartate <=> beta-Alanine + CO2 (R00489, EC 4.1.1.11, 4.1.1.15). Catalysed by aspartate 1-decarboxylase: D7D52_04140; glutamate decarboxylase: D7D52_04900.
(5) (R)-Pantoate + beta-Alanine <=> Pantothenate. ATP + (R)-Pantoate + beta-Alanine <=> AMP + Diphosphate + Pantothenate (R02473, EC 6.3.2.1). Catalysed by pantoate--beta-alanine ligase: D7D52_04135.

## Reaction sequence 11
(1) 3-Methyl-2-oxobutanoic acid + Acetyl-CoA <=> alpha-Isopropylmalate. alpha-Isopropylmalate + CoA <=> Acetyl-CoA + 3-Methyl-2-oxobutanoic acid + H2O (R01213, EC 2.3.3.13). Catalysed by 2-isopropylmalate synthase: leuA (D7D52_03410), D7D52_22815.
(2) alpha-Isopropylmalate <=> (2R,3S)-3-Isopropylmalate. alpha-Isopropylmalate <=> 2-Isopropylmaleate + H2O (R03968, EC 4.2.1.33). Catalysed by 3-isopropylmalate/(R)-2-methylmalate dehydratase large subunit: leuC (D7D52_16240); 3-isopropylmalate/(R)-2-methylmalate dehydratase small subunit: leuD (D7D52_16245). Then: (2R,3S)-3-Isopropylmalate <=> 2-Isopropylmaleate + H2O (R04001, EC 4.2.1.33). Catalysed by 3-isopropylmalate/(R)-2-methylmalate dehydratase large subunit: leuC; 3-isopropylmalate/(R)-2-methylmalate dehydratase small subunit: leuD.
(3) (2R,3S)-3-Isopropylmalate => 4-Methyl-2-oxopentanoate. (2R,3S)-3-Isopropylmalate + NAD+ <=> (2S)-2-Isopropyl-3-oxosuccinate + NADH + H+ (R04426, EC 1.1.1.85). Catalysed by 3-isopropylmalate dehydrogenase: D7D52_16200, D7D52_22210. Then: 4-Methyl-2-oxopentanoate + CO2 <=> (2S)-2-Isopropyl-3-oxosuccinate (R01652). Non-enzymatic.

## Reaction sequence 12
(1) D-Glucose 1-phosphate <=> dTDP-glucose. dTTP + D-Glucose 1-phosphate <=> Diphosphate + dTDP-glucose (R02328, EC 2.7.7.24). Catalysed by glucose-1-phosphate thymidylyltransferase: rfbA (D7D52_25005).
(2) dTDP-glucose <=> dTDP-4-oxo-6-deoxy-D-glucose. dTDP-glucose <=> dTDP-4-oxo-6-deoxy-D-glucose + H2O (R06513, EC 4.2.1.46). Catalysed by dTDP-glucose 4,6-dehydratase: rfbB (D7D52_24990).
(3) dTDP-4-oxo-6-deoxy-D-glucose <=> dTDP-4-dehydro-beta-L-rhamnose (R06514, EC 5.1.3.13). Catalysed by dTDP-4-dehydrorhamnose 3,5-epimerase: rfbC (D7D52_07655), D7D52_25010.
(4) dTDP-4-dehydro-beta-L-rhamnose <=> dTDP-L-rhamnose. dTDP-L-rhamnose + NADP+ <=> dTDP-4-dehydro-beta-L-rhamnose + NADPH + H+ (R02777, EC 1.1.1.133). Catalysed by dTDP-4-dehydrorhamnose reductase: rfbD (D7D52_00760).

## Reaction sequence 13
(1) Dimethylallyl diphosphate + Isopentenyl diphosphate <=> Geranyl diphosphate. Dimethylallyl diphosphate + Isopentenyl diphosphate <=> Diphosphate + Geranyl diphosphate (R01658, EC 2.5.1.1). Catalysed by geranylgeranyl diphosphate synthase, type I: D7D52_18915, D7D52_24575, D7D52_33615.
(2) Geranyl diphosphate + Isopentenyl diphosphate <=> trans,trans-Farnesyl diphosphate. Geranyl diphosphate + Isopentenyl diphosphate <=> Diphosphate + trans,trans-Farnesyl diphosphate (R02003, EC 2.5.1.10). Catalysed by geranylgeranyl diphosphate synthase, type I: D7D52_18915, D7D52_24575, D7D52_33615.
(3) trans,trans-Farnesyl diphosphate + Isopentenyl diphosphate <=> Geranylgeranyl diphosphate. trans,trans-Farnesyl diphosphate + Isopentenyl diphosphate <=> Diphosphate + Geranylgeranyl diphosphate (R02061, EC 2.5.1.29). Catalysed by geranylgeranyl diphosphate synthase, type I: D7D52_18915, D7D52_24575, D7D52_33615.

## Reaction sequence 14 (genes listed for only part of it)
(1) Chorismate <=> Isochorismate (R01717, EC 5.4.4.2). Catalysed by isochorismate synthase: D7D52_21490.
(2) Isochorismate <=> 2-Succinyl-5-enolpyruvyl-6-hydroxy-3-cyclohexene-1-carboxylate. Isochorismate + 2-Oxoglutarate <=> 2-Succinyl-5-enolpyruvyl-6-hydroxy-3-cyclohexene-1-carboxylate + CO2 (R08165, EC 2.2.1.9). Catalysed by 2-succinyl-5-enolpyruvyl-6-hydroxy-3-cyclohexene-1-carboxylate synthase: D7D52_06570.
(3) 2-Succinyl-5-enolpyruvyl-6-hydroxy-3-cyclohexene-1-carboxylate <=> (1R,6R)-6-Hydroxy-2-succinylcyclohexa-2,4-diene-1-carboxylate. Reaction R08166. No gene is listed for this step.
(4) (1R,6R)-6-Hydroxy-2-succinylcyclohexa-2,4-diene-1-carboxylate <=> 2-Succinylbenzoate. 2-Succinylbenzoate + H2O <=> (1R,6R)-6-Hydroxy-2-succinylcyclohexa-2,4-diene-1-carboxylate (R04031, EC 4.2.1.113). Catalysed by o-succinylbenzoate synthase: D7D52_21860.
(5) 2-Succinylbenzoate <=> 2-Succinylbenzoyl-CoA. ATP + 2-Succinylbenzoate + CoA <=> AMP + Diphosphate + 2-Succinylbenzoyl-CoA (R04030, EC 6.2.1.26). Catalysed by o-succinylbenzoate---CoA ligase: D7D52_06530.
(6) 2-Succinylbenzoyl-CoA <=> 1,4-Dihydroxy-2-naphthoyl-CoA. 2-Succinylbenzoyl-CoA <=> 1,4-Dihydroxy-2-naphthoyl-CoA + H2O (R07263, EC 4.1.3.36). Catalysed by naphthoate synthase: D7D52_06555.
(7) 1,4-Dihydroxy-2-naphthoyl-CoA <=> 1,4-Dihydroxy-2-naphthoate. 1,4-Dihydroxy-2-naphthoyl-CoA + H2O <=> 1,4-Dihydroxy-2-naphthoate + CoA (R07262, EC 3.1.2.28). Catalysed by 1,4-dihydroxy-2-naphthoyl-CoA hydrolase: D7D52_08305.
(8) 1,4-Dihydroxy-2-naphthoate + all-trans-Polyprenyl diphosphate <=> Demethylmenaquinol. all-trans-Polyprenyl diphosphate + 1,4-Dihydroxy-2-naphthoate <=> Demethylmenaquinol + Diphosphate + CO2 (R10757, EC 2.5.1.74). Catalysed by 1,4-dihydroxy-2-naphthoate polyprenyltransferase: D7D52_06490.
(9) Demethylmenaquinol <=> Menaquinol. Demethylmenaquinol + S-Adenosyl-L-methionine <=> Menaquinol + S-Adenosyl-L-homocysteine (R09736, EC 2.1.1.163). Catalysed by demethylmenaquinone methyltransferase / 2-methoxy-6-polyprenyl-1,4-benzoquinol methylase: D7D52_06610.

## Reaction sequence 15 (genes listed for only part of it)
(1) D-Ribulose 1,5-bisphosphate <=> 2-Phosphoglycolate + 3-Phospho-D-glycerate. D-Ribulose 1,5-bisphosphate + Oxygen <=> 3-Phospho-D-glycerate + 2-Phosphoglycolate (R03140, EC 4.1.1.39). Catalysed by ribulose-bisphosphate carboxylase large chain: D7D52_24350; ribulose-bisphosphate carboxylase small chain: D7D52_24355.
(2) 2-Phosphoglycolate <=> Glycolate. 2-Phosphoglycolate + H2O <=> Glycolate + Orthophosphate (R01334, EC 3.1.3.18). Catalysed by phosphoglycolate phosphatase: D7D52_05770.
(3) Glycolate + Oxygen <=> Glyoxylate + Hydrogen peroxide (R00475, EC 1.1.3.15). Catalysed by glycolate dehydrogenase FAD-linked subunit: D7D52_15340.
(4) Hydrogen peroxide <=> Oxygen. 2 Hydrogen peroxide <=> Oxygen + 2 H2O (R00009, EC 1.11.1.6). Catalysed by catalase: D7D52_03520, D7D52_10090, D7D52_23025.
(5) From the product of step 3: Glyoxylate + L-Glutamate <=> 2-Oxoglutarate + Glycine. Glycine + 2-Oxoglutarate <=> Glyoxylate + L-Glutamate (R00372, EC 2.6.1.44, 2.6.1.-). Catalysed by alanine-glyoxylate transaminase / serine-glyoxylate transaminase / serine-pyruvate transaminase: D7D52_24615; 2-aminoadipate transaminase: D7D52_15525.
  Alternative to step 5: Glyoxylate => Glycine. L-Alanine + Glyoxylate <=> Pyruvate + Glycine (R00369, EC 2.6.1.44, 2.6.1.-). Catalysed by alanine-glyoxylate transaminase / serine-glyoxylate transaminase / serine-pyruvate transaminase: D7D52_24615; 2-aminoadipate transaminase: D7D52_15525.
(6) Glycine <=> L-Serine. 5,10-Methylenetetrahydrofolate + Glycine + H2O <=> Tetrahydrofolate + L-Serine (R00945, EC 2.1.2.1). Catalysed by glycine hydroxymethyltransferase: D7D52_01665.
(7) L-Serine + Glyoxylate <=> Hydroxypyruvate + Glycine (R00588, EC 2.6.1.45). Catalysed by alanine-glyoxylate transaminase / serine-glyoxylate transaminase / serine-pyruvate transaminase: D7D52_24615.
(8) Hydroxypyruvate <=> D-Glycerate. Reaction R01388 or R01392. No gene is listed for this step.
(9) D-Glycerate <=> 3-Phospho-D-glycerate. Reaction R01514. No gene is listed for this step.
(10) From the product of step 7: Glycine <=> Ammonia. Glycine + Tetrahydrofolate + NAD+ <=> 5,10-Methylenetetrahydrofolate + Ammonia + CO2 + NADH + H+ (R01221, EC 1.4.1.27). Catalysed by glycine cleavage system P protein (glycine dehydrogenase): gcvP (D7D52_07830); dihydrolipoyl dehydrogenase: lpdA (D7D52_05840), lpdA (D7D52_32965); glycine cleavage system T protein (aminomethyltransferase): gcvT (D7D52_18490); glycine cleavage system H protein: gcvH (D7D52_07805).

## Reaction sequence 16 (genes listed for only part of it)
(1) L-Aspartate <=> 4-Phospho-L-aspartate. Reaction R00480 (D7D52_03480, D7D52_26475), as in step 1 of reaction sequence 7.
(2) 4-Phospho-L-aspartate <=> L-Aspartate 4-semialdehyde. Reaction R02291 (D7D52_03485), as in step 2 of reaction sequence 7.
(3) L-Aspartate 4-semialdehyde <=> (2S,4S)-4-Hydroxy-2,3,4,5-tetrahydrodipicolinate. L-Aspartate 4-semialdehyde + Pyruvate <=> (2S,4S)-4-Hydroxy-2,3,4,5-tetrahydrodipicolinate + H2O (R10147, EC 4.3.3.7). Catalysed by 4-hydroxy-tetrahydrodipicolinate synthase: dapA (D7D52_13815), dapA (D7D52_25730).
(4) (2S,4S)-4-Hydroxy-2,3,4,5-tetrahydrodipicolinate <=> 2,3,4,5-Tetrahydrodipicolinate. 2,3,4,5-Tetrahydrodipicolinate + NAD+ + H2O <=> (2S,4S)-4-Hydroxy-2,3,4,5-tetrahydrodipicolinate + NADH + H+ (R04198, EC 1.17.1.8). Catalysed by 4-hydroxy-tetrahydrodipicolinate reductase: D7D52_24785, D7D52_29480. Alternatively: 2,3,4,5-Tetrahydrodipicolinate + NADP+ + H2O <=> (2S,4S)-4-Hydroxy-2,3,4,5-tetrahydrodipicolinate + NADPH + H+ (R04199, EC 1.17.1.8). Catalysed by 4-hydroxy-tetrahydrodipicolinate reductase: D7D52_24785, D7D52_29480.
(5) 2,3,4,5-Tetrahydrodipicolinate <=> LL-2,6-Diaminoheptanedioate. Reaction R07613. No gene is listed for this step.
(6) LL-2,6-Diaminoheptanedioate <=> meso-2,6-Diaminoheptanedioate (R02735, EC 5.1.1.7). Catalysed by diaminopimelate epimerase: D7D52_14515.
(7) meso-2,6-Diaminoheptanedioate <=> L-Lysine. meso-2,6-Diaminoheptanedioate <=> L-Lysine + CO2 (R00451, EC 4.1.1.20). Catalysed by diaminopimelate decarboxylase: lysA (D7D52_15050), D7D52_17415, lysA (D7D52_30610).

## Reaction sequence 17
(1) Chorismate <=> Anthranilate. Chorismate + Ammonia <=> Anthranilate + Pyruvate + H2O (R00985, EC 4.1.3.27). Catalysed by anthranilate synthase component I: D7D52_35100. Alternatively: Chorismate + L-Glutamine <=> Anthranilate + Pyruvate + L-Glutamate (R00986, EC 4.1.3.27). Catalysed by anthranilate synthase component I: D7D52_35100.
(2) Anthranilate <=> N-(5-Phospho-D-ribosyl)anthranilate. N-(5-Phospho-D-ribosyl)anthranilate + Diphosphate <=> Anthranilate + 5-Phospho-alpha-D-ribose 1-diphosphate (R01073, EC 2.4.2.18). Catalysed by anthranilate phosphoribosyltransferase: trpD (D7D52_18775).
(3) N-(5-Phospho-D-ribosyl)anthranilate <=> 1-(2-Carboxyphenylamino)-1-deoxy-D-ribulose 5-phosphate (R03509, EC 5.3.1.24). Catalysed by phosphoribosylanthranilate isomerase: D7D52_18770; phosphoribosyl isomerase A: priA.
(4) 1-(2-Carboxyphenylamino)-1-deoxy-D-ribulose 5-phosphate <=> Indoleglycerol phosphate. 1-(2-Carboxyphenylamino)-1-deoxy-D-ribulose 5-phosphate <=> Indoleglycerol phosphate + CO2 + H2O (R03508, EC 4.1.1.48). Catalysed by indole-3-glycerol phosphate synthase: trpC (D7D52_35110).
(5) Indoleglycerol phosphate <=> L-Tryptophan. L-Serine + Indoleglycerol phosphate <=> L-Tryptophan + D-Glyceraldehyde 3-phosphate + H2O (R02722, EC 4.2.1.20). Catalysed by tryptophan synthase alpha chain: D7D52_35120; tryptophan synthase beta chain: trpB (D7D52_35115).

## Reaction sequence 18 (genes listed for only part of it)
(1) GTP <=> 2,5-Diamino-6-(5-phospho-D-ribosylamino)pyrimidin-4(3H)-one. GTP + 4 H2O <=> Formate + 2,5-Diamino-6-(5-phospho-D-ribosylamino)pyrimidin-4(3H)-one + 2 Orthophosphate (R00425, EC 3.5.4.25). Catalysed by GTP cyclohydrolase II: D7D52_06865, D7D52_20135, D7D52_20140; 3,4-dihydroxy 2-butanone 4-phosphate synthase / GTP cyclohydrolase II: D7D52_11995.
(2) 2,5-Diamino-6-(5-phospho-D-ribosylamino)pyrimidin-4(3H)-one <=> 5-Amino-6-(5'-phosphoribosylamino)uracil. Reaction R03459. No gene is listed for this step.
(3) 5-Amino-6-(5'-phosphoribosylamino)uracil <=> 5-Amino-6-(5'-phospho-D-ribitylamino)uracil. Reaction R03458. No gene is listed for this step.
(4) 5-Amino-6-(5'-phospho-D-ribitylamino)uracil <=> 5-Amino-6-(1-D-ribitylamino)uracil. Reaction R07280. No gene is listed for this step.
(5) New starting compound: D-Ribulose 5-phosphate <=> L-3,4-Dihydroxybutan-2-one 4-phosphate. D-Ribulose 5-phosphate <=> L-3,4-Dihydroxybutan-2-one 4-phosphate + Formate (R07281, EC 4.1.99.12). Catalysed by 3,4-dihydroxy 2-butanone 4-phosphate synthase / GTP cyclohydrolase II: D7D52_11995.
(6) 5-Amino-6-(1-D-ribitylamino)uracil + L-3,4-Dihydroxybutan-2-one 4-phosphate <=> 6,7-Dimethyl-8-(D-ribityl)lumazine. 5-Amino-6-(1-D-ribitylamino)uracil + L-3,4-Dihydroxybutan-2-one 4-phosphate <=> 6,7-Dimethyl-8-(D-ribityl)lumazine + 2 H2O + Orthophosphate (R04457, EC 2.5.1.78). Catalysed by 6,7-dimethyl-8-ribityllumazine synthase: D7D52_00670, D7D52_12000.
(7) 6,7-Dimethyl-8-(D-ribityl)lumazine <=> Riboflavin. 2 6,7-Dimethyl-8-(D-ribityl)lumazine <=> Riboflavin + 5-Amino-6-(1-D-ribitylamino)uracil (R00066, EC 2.5.1.9). Catalysed by riboflavin synthase: D7D52_11990.
(8) Riboflavin <=> FMN. ATP + Riboflavin <=> ADP + FMN (R00549, EC 2.7.1.26). Catalysed by riboflavin kinase / FMN adenylyltransferase: D7D52_29550.
(9) FMN <=> FAD. ATP + FMN <=> Diphosphate + FAD (R00161, EC 2.7.7.2). Catalysed by riboflavin kinase / FMN adenylyltransferase: D7D52_29550.

## Reaction sequence 19
(1) Phosphoenolpyruvate + D-Erythrose 4-phosphate <=> 2-Dehydro-3-deoxy-D-arabino-heptonate 7-phosphate. Phosphoenolpyruvate + D-Erythrose 4-phosphate + H2O <=> 2-Dehydro-3-deoxy-D-arabino-heptonate 7-phosphate + Orthophosphate (R01826, EC 2.5.1.54). Catalysed by 3-deoxy-7-phosphoheptulonate synthase: D7D52_05245, D7D52_18885.

Name of this pathway: Biosynthesis of secondary metabolites - Nocardia yunnanensis
KEGG pathway nyu01110
Class: Pathway map
